Organism: Bos taurus
Category: Metabolite Pathway / Metabolic
Propagated by homology from SMP0034123

## Description
A triglyceride (TG, triacylglycerol, TAG, or triacylglyceride) is an ester derived from glycerol and three fatty acids. Triglycerides are the main constituents of body fat in humans and other animals, as well as vegetable fat. They are also present in the blood to enable the bidirectional transference of adipose fat and blood glucose from the liver, and are a major component of human skin oils (Wikipedia). De novo biosynthesis of triglycerides is also known as the phosphatidic acid pathway, and it is mainly associated with the liver and adipose tissue. All membrane-localized enzymes are coloured dark green in the image. First, dihydroxyacetone phosphate (or glycerone phosphate) from glycolysis is used by the cytosolic enzyme glycerol-3-phosphate dehydrogenase [NAD(+)] to synthesize sn-glycerol 3-phosphate. Second, the mitochondrial outer membrane enzyme glycerol-3-phosphate acyltransferase esterifies an acyl-group to the sn-1 position of sn-glycerol 3-phosphate to form 1-acyl-sn-glycerol 3-phosphate (lysophosphatidic acid or LPA). The next three steps are localized to the endoplasmic reticulum membrane. The enzyme 1-acyl-sn-glycerol-3-phosphate acyltransferase converts LPA into phosphatidic acid (1,2-diacyl-sn-glycerol 3-phosphate) by esterifying an acyl-group to the sn-2 position of the glycerol backbone. Next, magnesium-dependent phosphatidate phosphatase catalyzes the conversion of phosphatidic acid into diacylglycerol. Last, the enzyme diacylglycerol O-acyltransferase synthesizes triacylglycerol from diacylglycerol and a fatty acyl-CoA.

## Reactions
1. NADH + Dihydroxyacetone phosphate + Hydrogen Ion => NAD + Glycerol 3-phosphate; catalyst: Glycerol-3-phosphate dehydrogenase [NAD(+)], cytoplasmic (GPD1)
2. Eicosanoyl-CoA + Glycerol 3-phosphate => Coenzyme A + LPA(20:0/0:0); catalyst: Dihydroxyacetone phosphate acyltransferase (GNPAT)
3. Transport: LPA(20:0/0:0) [Mitochondrial Outer Membrane] => LPA(20:0/0:0) [Endoplasmic Reticulum Membrane]
4. LPA(20:0/0:0) + Isotridecanoyl-CoA => Coenzyme A + PA(20:0/i-13:0); catalyst: 1-acyl-sn-glycerol-3-phosphate acyltransferase alpha (AGPAT1)
5. Water + PA(20:0/i-13:0) => DG(20:0/i-13:0/0:0) + Phosphate; catalyst: Lipin 1 (LPIN1)
6. DG(20:0/i-13:0/0:0) + Isononadecanoyl-CoA => Coenzyme A + TG(20:0/i-13:0/i-19:0); catalyst: Diacylglycerol O-acyltransferase 1 (DGAT1)

## Linked pathways
Glycolysis via Dihydroxyacetone phosphate

## Proteins
Glycerol-3-phosphate dehydrogenase [NAD(+)], cytoplasmic (GPD1, Q5EA88); Dihydroxyacetone phosphate acyltransferase (GNPAT, A4IF87); Lipin 1 (LPIN1, E1BPE8); Diacylglycerol O-acyltransferase 1 (DGAT1, Q8MK44); 1-acyl-sn-glycerol-3-phosphate acyltransferase alpha (AGPAT1, Q95JH2)

## Metabolites
Coenzyme A; DG(20:0/i-13:0/0:0); Dihydroxyacetone phosphate; Eicosanoyl-CoA; Glycerol 3-phosphate; Hydrogen Ion; Isononadecanoyl-CoA; Isotridecanoyl-CoA; LPA(20:0/0:0); NAD; NADH; PA(20:0/i-13:0); Phosphate; TG(20:0/i-13:0/i-19:0); Water

## References
PMID 8944226, PMID 16305752, PMID 11860120, PMID 19393038, PMID 11827942, PMID 12077321

Pathway: De Novo Triacylglycerol Biosynthesis TG(20:0/i-13:0/i-19:0) (SMP0109376, PW110419)